# Cardiolipin Biosynthesis CL(20:3(11Z,14Z,17Z)/16:1(9Z)/20:5(5Z,8Z,11Z,14Z,17Z)/18:0) (SMP0688662)

Organism: Rattus norvegicus
Category: Metabolite Pathway / Metabolic
Propagated by homology from SMP023

## Description
Cardiolipin (CL) is an important component of the inner mitochondrial membrane where it constitutes about 20% of the total lipid composition. It is essential for the optimal function of numerous enzymes that are involved in mitochondrial energy metabolism (Wikipedia). Cardiolipin biosynthesis occurs mainly in the mitochondria, but there also exists an alternative synthesis route for CDP-diacylglycerol that takes place in the endoplasmic reticulum. This second route may supplement this pathway. All membrane-localized enzymes are coloured dark green in the image. First, dihydroxyacetone phosphate (or glycerone phosphate) from glycolysis is used by the cytosolic enzyme glycerol-3-phosphate dehydrogenase [NAD(+)] to synthesize sn-glycerol 3-phosphate. Second, the mitochondrial outer membrane enzyme glycerol-3-phosphate acyltransferase esterifies an acyl-group to the sn-1 position of sn-glycerol 3-phosphate to form 1-acyl-sn-glycerol 3-phosphate (lysophosphatidic acid or LPA). Third, the enzyme 1-acyl-sn-glycerol-3-phosphate acyltransferase converts LPA into phosphatidic acid (PA or 1,2-diacyl-sn-glycerol 3-phosphate) by esterifying an acyl-group to the sn-2 position of the glycerol backbone. PA is then transferred to the inner mitochondrial membrane to continue cardiolipin synthesis. Fourth, magnesium-dependent phosphatidate cytidylyltransferase catalyzes the conversion of PA into CDP-diacylglycerol. Fifth, CDP-diacylglycerol--glycerol-3-phosphate 3-phosphatidyltransferase synthesizes phosphatidylglycerophosphate (PGP). Sixth, phosphatidylglycerophosphatase and protein-tyrosine phosphatase dephosphorylates PGP to form phosphatidylglycerol (PG). Last, cardiolipin synthase catalyzes the synthesis of cardiolipin by transferring a phosphatidyl group from a second CDP-diacylglycerol to PG. It requires a divalent metal cation cofactor.

## References
PMID 15057822, PMID 22673903, PMID 15489334, PMID 15632090